793_or_mb1_mdr_rdr_dp_mb2_lib_bz_fix (JorgeAEP/JorgeEspejel_MasterThesis): Lysine metabolism
Organism: an organism or community that the file does not name
16 reactions and 20 genes.
The model file names no subsystems; reactions are grouped by the subsystem or pathway that their identifiers have in BiGG, VMH, KEGG or MetaCyc, so a group may be only a fragment of its pathway.

reaction | equation | compartment | EC | gene rule | PMID
Lysine oxygenase | L-Lysine + O2 => 5-Aminopentanamide + CO2 + H2O + H+ | cytosol | 1.13.12.2 | COIDJP_05864 | -
5 aminopentanamide amidohydrolase | 5-Aminopentanamide + H2O + H+ => 5-Aminopentanoate + Ammonium | cytosol | - | COIDJP_05863 | -
5-aminopentanoate:2-oxoglutarate aminotransferase | 5-Aminopentanoate + 2-Oxoglutarate <=> L-Glutamate + 5-Oxopentanoate | cytosol | 2.6.1.48 | COIDJP_05191 | -
2 aminoadipate transaminase | 2 Oxoadipate + L-Glutamate <=> L 2 Aminoadipate + 2-Oxoglutarate | cytosol | 2.6.1.39 | COIDJP_00456 or COIDJP_01920 | -
Glutarate hydroxylase | 2-Oxoglutarate + Glutarate + O2 => (S)-2-Hydroxyglutarate + CO2 + Succinate | cytosol | - | COIDJP_03485 | -
Glutarate-semialdehyde:NAD+ oxidoreductase | H2O + NAD+ + 5-Oxopentanoate <=> Glutarate + 2 H+ + NADH | cytosol | 1.2.1.20 | COIDJP_03117 or COIDJP_03487 or COIDJP_05192 | -
Lysine racemase | L-Lysine <=> D-Lysine | cytosol | 5.1.1.5, 5.1.1.9 | COIDJP_02295 | -
D Amino acid dehydrogenase | FAD + H2O + D-Lysine => FADH2 + Ammonium + 6-Amino-2-oxohexanoate | cytosol | - | COIDJP_00043 or COIDJP_05497 or COIDJP_05739 | -
PPD2CSPp spontaneous cyclization reaction | 6-Amino-2-oxohexanoate => Delta1-Piperideine-2-carboxylate + H2O | cytosol | - | none (spontaneous) | -
L PipecolateNADP 2 oxidoreductase | Delta1-Piperideine-2-carboxylate + H+ + NADPH => L-pipecolic acid; piperidine-2-carboxylic acid + NADP+ | cytosol | 1.5.1.1, 1.5.1.21, 1.5.1.25 | COIDJP_02605 | -
L Pipecolateoxygen 1 6 oxidoreductase | L-pipecolic acid; piperidine-2-carboxylic acid + O2 => Hydrogen peroxide + H+ + 2,3,4,5-Tetrahydropyridine-2-carboxylate | cytosol | 1.5.3.7 | COIDJP_04789 | -
AAPSAS | H2O + H+ + 2,3,4,5-Tetrahydropyridine-2-carboxylate <=> L 2 Aminoadipate 6 semialdehyde | cytosol | 1.2.1.31, 1.4.1.18 | none (spontaneous) | -
L-aminoadipate-semialdehyde dehydrogenase (NADH) | L 2 Aminoadipate 6 semialdehyde + H2O + NAD+ => L 2 Aminoadipate + 2 H+ + NADH | cytosol | 1.2.1.31 | COIDJP_04790 | -
2 Oxoadipatelipoamde 2 oxidoreductase decarboxylating and acceptor succinylating | 2 Oxoadipate + H+ + Lipoamide => S-Glutaryldihydrolipoamide + CO2 | cytosol | 1.2.4.2 | COIDJP_00641 | -
Glutaryl CoAdihydrolipoamide S succinyltransferase | S-Glutaryldihydrolipoamide + CoA <=> Dihydrolipoamide + Glutaryl-CoA mitochondria | cytosol | 2.3.1.61 | COIDJP_00640 | -
Glutaryl-CoA dehydrogenase (citosol) | FAD + H+ + Glutaryl-CoA mitochondria => Crotonoyl-CoA + CO2 + FADH2 | cytosol | 1.3.8.6, 1.3.99.7 | COIDJP_05149 or COIDJP_05241 | -